One subsystem of SRR9275557.asm1 (Gibbons-Lab/2021_microbiome_course_data), a genome-scale metabolic model of an organism or community that the file does not name: 4 reactions and 3 genes.
The model file names no subsystems; reactions are grouped by the subsystem or pathway that their identifiers have in BiGG, VMH, KEGG or MetaCyc, so a group may be only a fragment of its pathway.

reaction | equation | compartment | EC | gene rule | PMID
Dehydroglycine Hydratase | Dehydroglycine + H2O + H+ => Glyoxylate + Ammonium | cytosol | - | none (spontaneous) | -
Glycolate dehydrogenase (NAD) | Glyoxylate + H+ + NADH => Glycolate + NAD+ | cytosol | 1.1.1.26, 1.1.1.29, 1.1.1.79 | k141_32_107 or k141_40_2 | -
Glycolate dehydrogenase (NADP) | Glyoxylate + H+ + NADPH => Glycolate + NADP+ | cytosol | 1.1.1.79 | k141_40_2 | -
Glycerate kinase | ATP + (R)-Glycerate => 3-Phospho-D-glycerate + ADP + H+ | cytosol | 2.7.1.31 | k141_30_46 | -

Subsystem: Glyoxylate Metabolism